438033.10 (emmamglass/ProbioticsAndWomensHealth): Fructose and mannose metabolism
Organism: Ruminococcus gauvreauii
12 reactions and 38 genes.
The model file names no subsystems; reactions are grouped by the subsystem or pathway that their identifiers have in BiGG, VMH, KEGG or MetaCyc, so a group may be only a fragment of its pathway.
Identifiers like marf:CJ739_2575 are KEGG genes, often of other species, which seem to stand in for this genome's matching genes.

reaction | equation | compartment | EC | gene rule | PMID
beta-D-Fructan fructohydrolase | Levan + H2O <=> D-Fructose | cytosol | 3.2.1.80 | marf:CJ739_2575 | -
D-Glucitol:NAD+ 2-oxidoreductase | Sorbitol + NAD <=> NADH + H+ + D-Fructose | cytosol | 1.1.1.124, 1.1.1.138, 1.1.1.14 | ypa:YPA_1997 or ega:AL523_08085 or tsh:Tsac_0218 or psub:Pelsub_P2864 or phei:NCTC12003_03523 or bpro:PMF13cell1_02942 or fpla:A4U99_04395 or ppsc:EHS13_10115 or cale:FDN13_09700 or puf:UFO1_1233 or spoa:EQM13_09640 or bgx:ESN35_05240 or bmet:BMMGA3_07570 or ocn:CUC15_16790 or fpla:A4U99_13685 or rbar:AWN76_005500 or tfr:BR63_08450 or tsa:AciPR4_1062 | -
ATP:D-fructose 6-phosphotransferase | ATP + D-Fructose <=> ADP + H+ + 6-O-phosphonato-beta-D-fructofuranose | cytosol | 2.7.1.1, 2.7.1.4 | olo:ADJ70_07440 or cthm:CFE_0367 or rto:RTO_29460 | -
Diphosphate:Beta-D-Fructose-6-Phosphate 1-Phosphotransferase | 6-O-phosphonato-beta-D-fructofuranose + PPi <=> 1,6-di-O-phosphonato-beta-D-fructofuranose + Phosphate + H+ | cytosol | 2.7.1.90 | blau:DQQ01_04620 or rim:ROI_40970 | -
D-mannose-6-phosphate aldose-ketose-isomerase | D-mannose-6-phosphate <=> 6-O-phosphonato-beta-D-fructofuranose | cytosol | 5.3.1.8 | abam:B1s21122_02915 | -
D-Fructose 1-phosphate D-glyceraldehyde-3-phosphate-lyase | D-fructose-1-phosphate <=> D-Glyceraldehyde + Glycerone-phosphate | cytosol | 4.1.2.13 | cbol:CGC65_21420 or ess:ATZ33_03700 or bpro:PMF13cell1_00232 or crs:FQB35_04055 | -
L-fucose:NAD+ 1-oxidoreductase | L-Fucose + NAD <=> L-Fucono-1,5-lactone + NADH + H+ | cytosol | 1.1.1.122 | gim:F1728_20275 | -
Fructose-1-Phosphate Kinase | ATP + D-fructose-1-phosphate <=> ADP + H+ + D-fructose-1,6-bisphosphate | cytosol | 2.7.1.56 | bpro:PMF13cell1_01193 or cct:CC1_13340 | -
D-Allose-6-Phosphate Aldose-Ketose-Isomerase | D-Allose 6-phosphate <=> Allulose 6-phosphate | cytosol | 5.3.1.- | acac:EYQ97_15130 or taz:TREAZ_3642 | -
Protein-N(pai)-phosphohistidine:sugar N(pai)-phosphotransferase | beta-D-Mannose + Protein N-pros-phosphohistidine <=> D-mannose-6-phosphate + Protein histidine | cytosol | 2.7.1.69 | lpq:AF91_15385 or lzh:D1B17_12095 | -
Protein-N(pai)-phosphohistidine:sugar N(pai)-phosphotransferase | D-Mannitol + Protein N-pros-phosphohistidine <=> 1-O-phosphonato-D-mannitol + Protein histidine | cytosol | 2.7.1.69 | dat:HRM2_08670 | -
Mannose-1-Phosphate Guanylyltransferase | D-Mannose1-phosphate + GTP => PPi + GDP-mannose | cytosol | 2.7.7.13 | ful:C4N20_04100 | -